Halopseudomonas (zimmermann-kogadeeva-group/Practical_Metabolic_modelling): Alternate Carbon and Nitrogen source, D Amino acids Metabolism
Organism: an organism or community that the file does not name
6 reactions and 1 gene.
The model file names no subsystems; reactions are grouped by the subsystem or pathway that their identifiers have in BiGG, VMH, KEGG or MetaCyc, so a group may be only a fragment of its pathway.

1. D Amino acid dehydrogenase  arg D
   D-Arginine + FAD + H2O -> 2-Oxoarginine + FADH2 + Ammonium  (cytosol)
   Genes: FOUD01000011_1_35

2. D Amino acid dehydrogenase  D met
   FAD + H2O + D-Methionine -> 2-keto-4-methylthiobutyrate + FADH2 + Ammonium  (cytosol)
   Genes: FOUD01000011_1_35

3. D Amino acid dehydrogenase  orn D
   FAD + H2O + D-Ornithine -> 5-Amino-2-oxopentanoate + FADH2 + Ammonium  (cytosol)
   Genes: FOUD01000011_1_35

4. D Amino acid dehydrogenase  pro D
   FAD + D-Proline -> 1-Pyrroline-2-carboxylate + FADH2  (cytosol)
   Genes: FOUD01000011_1_35

5. Delta1 piperideine 2 carboxylate reductase
   1-Pyrroline-2-carboxylate + 2 H+ + NADPH -> NADP+ + L-Proline  (cytosol)

6. D Amino acid dehydrogenase  ser D
   FAD + H2O + D-Serine -> FADH2 + Hydroxypyruvate + Ammonium  (cytosol)
   Genes: FOUD01000011_1_35